Pathway: Fatty acid metabolism - Aquimarina sp. ERC-38
KEGG pathway aqe01212
Organism: Aquimarina sp. ERC-38 (Prokaryotes > Bacteria > Bacteroidota > Aquimarina)
The steps and any description are KEGG's general ones. This genome's genes are matched to them by orthology.
Class: Pathway map

Fatty acid biosynthesis, elongation (module M00083, complete in this genome)
Step 1: Acetyl-[acyl-carrier protein] + Malonyl-[acyl-carrier protein] => Acetoacetyl-[acp]. Acetyl-[acyl-carrier protein] + Malonyl-[acyl-carrier protein] <=> Acetoacetyl-[acp] + CO2 + Acyl-carrier protein (R04355, EC 2.3.1.179, 2.3.1.41). Catalysed by 3-oxoacyl-[acyl-carrier-protein] synthase I: NBT05_14365; 3-oxoacyl-[acyl-carrier-protein] synthase II: fabF (NBT05_04800).
Step 2: Acetoacetyl-[acp] => (3R)-3-Hydroxybutanoyl-[acyl-carrier protein]. (3R)-3-Hydroxybutanoyl-[acyl-carrier protein] + NADP+ <=> Acetoacetyl-[acp] + NADPH + H+ (R04533, EC 1.1.1.100). Catalysed by 3-oxoacyl-[acyl-carrier protein] reductase: fabG (NBT05_15290).
Step 3: (3R)-3-Hydroxybutanoyl-[acyl-carrier protein] => But-2-enoyl-[acyl-carrier protein]. (3R)-3-Hydroxybutanoyl-[acyl-carrier protein] <=> But-2-enoyl-[acyl-carrier protein] + H2O (R04428, EC 4.2.1.59). Catalysed by 3-hydroxyacyl-[acyl-carrier-protein] dehydratase: NBT05_14360; UDP-3-O-[3-hydroxymyristoyl] N-acetylglucosamine deacetylase / 3-hydroxyacyl-[acyl-carrier-protein] dehydratase: NBT05_11080.
Step 4: But-2-enoyl-[acyl-carrier protein] => Butyryl-[acp]. Butyryl-[acp] + NAD+ <=> But-2-enoyl-[acyl-carrier protein] + NADH + H+ (R04429, EC 1.3.1.9). Catalysed by enoyl-[acyl-carrier protein] reductase I: NBT05_10355; enoyl-[acyl-carrier protein] reductase / trans-2-enoyl-CoA reductase (NAD+): NBT05_15545; enoyl-[acyl-carrier protein] reductase II: NBT05_16145. Alternatively: Butyryl-[acp] + NADP+ <=> But-2-enoyl-[acyl-carrier protein] + NADPH + H+ (R04430, EC 1.3.1.10). Catalysed by enoyl-[acyl-carrier protein] reductase I: NBT05_10355.
Step 5: Butyryl-[acp] + Malonyl-[acyl-carrier protein] => 3-Oxohexanoyl-[acp]. Butyryl-[acp] + Malonyl-[acyl-carrier protein] <=> 3-Oxohexanoyl-[acp] + CO2 + Acyl-carrier protein (R04952, EC 2.3.1.179, 2.3.1.41). Catalysed by 3-oxoacyl-[acyl-carrier-protein] synthase I: NBT05_14365; 3-oxoacyl-[acyl-carrier-protein] synthase II: fabF.
Step 6: 3-Oxohexanoyl-[acp] => (3R)-3-Hydroxyhexanoyl-[acyl-carrier protein]. (3R)-3-Hydroxyhexanoyl-[acyl-carrier protein] + NADP+ <=> 3-Oxohexanoyl-[acp] + NADPH + H+ (R04953, EC 1.1.1.100). Catalysed by 3-oxoacyl-[acyl-carrier protein] reductase: fabG.
Step 7: (3R)-3-Hydroxyhexanoyl-[acyl-carrier protein] => trans-Hex-2-enoyl-[acp]. (3R)-3-Hydroxyhexanoyl-[acyl-carrier protein] <=> trans-Hex-2-enoyl-[acp] + H2O (R04954, EC 4.2.1.59). Catalysed by 3-hydroxyacyl-[acyl-carrier-protein] dehydratase: NBT05_14360; UDP-3-O-[3-hydroxymyristoyl] N-acetylglucosamine deacetylase / 3-hydroxyacyl-[acyl-carrier-protein] dehydratase: NBT05_11080.
Step 8: trans-Hex-2-enoyl-[acp] => Hexanoyl-[acp]. Hexanoyl-[acp] + NAD+ <=> trans-Hex-2-enoyl-[acp] + NADH + H+ (R04955, EC 1.3.1.9). Catalysed by enoyl-[acyl-carrier protein] reductase I: NBT05_10355; enoyl-[acyl-carrier protein] reductase / trans-2-enoyl-CoA reductase (NAD+): NBT05_15545; enoyl-[acyl-carrier protein] reductase II: NBT05_16145. Alternatively: Hexanoyl-[acp] + NADP+ <=> trans-Hex-2-enoyl-[acp] + NADPH + H+ (R04956, EC 1.3.1.10). Catalysed by enoyl-[acyl-carrier protein] reductase I: NBT05_10355.
Step 9: Hexanoyl-[acp] + Malonyl-[acyl-carrier protein] => 3-Oxooctanoyl-[acp]. Hexanoyl-[acp] + Malonyl-[acyl-carrier protein] <=> 3-Oxooctanoyl-[acp] + CO2 + Acyl-carrier protein (R04957, EC 2.3.1.179, 2.3.1.41). Catalysed by 3-oxoacyl-[acyl-carrier-protein] synthase I: NBT05_14365; 3-oxoacyl-[acyl-carrier-protein] synthase II: fabF.
Step 10: 3-Oxooctanoyl-[acp] => (3R)-3-Hydroxyoctanoyl-[acyl-carrier protein]. (3R)-3-Hydroxyoctanoyl-[acyl-carrier protein] + NADP+ <=> 3-Oxooctanoyl-[acp] + NADPH + H+ (R04536, EC 1.1.1.100). Catalysed by 3-oxoacyl-[acyl-carrier protein] reductase: fabG.
Step 11: (3R)-3-Hydroxyoctanoyl-[acyl-carrier protein] => trans-Oct-2-enoyl-[acp]. (3R)-3-Hydroxyoctanoyl-[acyl-carrier protein] <=> trans-Oct-2-enoyl-[acp] + H2O (R04537, EC 4.2.1.59). Catalysed by 3-hydroxyacyl-[acyl-carrier-protein] dehydratase: NBT05_14360; UDP-3-O-[3-hydroxymyristoyl] N-acetylglucosamine deacetylase / 3-hydroxyacyl-[acyl-carrier-protein] dehydratase: NBT05_11080.
Step 12: trans-Oct-2-enoyl-[acp] => Octanoyl-[acp]. Octanoyl-[acp] + NAD+ <=> trans-Oct-2-enoyl-[acp] + NADH + H+ (R04958, EC 1.3.1.9). Catalysed by enoyl-[acyl-carrier protein] reductase I: NBT05_10355; enoyl-[acyl-carrier protein] reductase / trans-2-enoyl-CoA reductase (NAD+): NBT05_15545; enoyl-[acyl-carrier protein] reductase II: NBT05_16145. Alternatively: Octanoyl-[acp] + NADP+ <=> trans-Oct-2-enoyl-[acp] + NADPH + H+ (R04959, EC 1.3.1.10). Catalysed by enoyl-[acyl-carrier protein] reductase I: NBT05_10355.
Step 13: Octanoyl-[acp] + Malonyl-[acyl-carrier protein] => 3-Oxodecanoyl-[acp]. Octanoyl-[acp] + Malonyl-[acyl-carrier protein] <=> 3-Oxodecanoyl-[acp] + CO2 + Acyl-carrier protein (R04960, EC 2.3.1.179, 2.3.1.41). Catalysed by 3-oxoacyl-[acyl-carrier-protein] synthase I: NBT05_14365; 3-oxoacyl-[acyl-carrier-protein] synthase II: fabF.
Step 14: 3-Oxodecanoyl-[acp] => (3R)-3-Hydroxydecanoyl-[acyl-carrier protein]. (3R)-3-Hydroxydecanoyl-[acyl-carrier protein] + NADP+ <=> 3-Oxodecanoyl-[acp] + NADPH (R04534, EC 1.1.1.100). Catalysed by 3-oxoacyl-[acyl-carrier protein] reductase: fabG.
Step 15: (3R)-3-Hydroxydecanoyl-[acyl-carrier protein] => trans-Dec-2-enoyl-[acp]. (3R)-3-Hydroxydecanoyl-[acyl-carrier protein] <=> trans-Dec-2-enoyl-[acp] + H2O (R04535, EC 4.2.1.59). Catalysed by 3-hydroxyacyl-[acyl-carrier-protein] dehydratase: NBT05_14360; UDP-3-O-[3-hydroxymyristoyl] N-acetylglucosamine deacetylase / 3-hydroxyacyl-[acyl-carrier-protein] dehydratase: NBT05_11080.
Step 16: trans-Dec-2-enoyl-[acp] => Decanoyl-[acp]. Decanoyl-[acp] + NAD+ <=> trans-Dec-2-enoyl-[acp] + NADH + H+ (R04961, EC 1.3.1.9). Catalysed by enoyl-[acyl-carrier protein] reductase I: NBT05_10355; enoyl-[acyl-carrier protein] reductase / trans-2-enoyl-CoA reductase (NAD+): NBT05_15545; enoyl-[acyl-carrier protein] reductase II: NBT05_16145. Alternatively: Decanoyl-[acp] + NADP+ <=> trans-Dec-2-enoyl-[acp] + NADPH + H+ (R04962, EC 1.3.1.10). Catalysed by enoyl-[acyl-carrier protein] reductase I: NBT05_10355.
Step 17: Decanoyl-[acp] + Malonyl-[acyl-carrier protein] => 3-Oxododecanoyl-[acp]. Decanoyl-[acp] + Malonyl-[acyl-carrier protein] <=> 3-Oxododecanoyl-[acp] + CO2 + Acyl-carrier protein (R04963, EC 2.3.1.179, 2.3.1.41). Catalysed by 3-oxoacyl-[acyl-carrier-protein] synthase I: NBT05_14365; 3-oxoacyl-[acyl-carrier-protein] synthase II: fabF.
Step 18: 3-Oxododecanoyl-[acp] => (3R)-3-Hydroxydodecanoyl-[acyl-carrier protein]. (3R)-3-Hydroxydodecanoyl-[acyl-carrier protein] + NADP+ <=> 3-Oxododecanoyl-[acp] + NADPH + H+ (R04964, EC 1.1.1.100). Catalysed by 3-oxoacyl-[acyl-carrier protein] reductase: fabG.
Step 19: (3R)-3-Hydroxydodecanoyl-[acyl-carrier protein] => trans-Dodec-2-enoyl-[acp]. (3R)-3-Hydroxydodecanoyl-[acyl-carrier protein] <=> trans-Dodec-2-enoyl-[acp] + H2O (R04965, EC 4.2.1.59). Catalysed by 3-hydroxyacyl-[acyl-carrier-protein] dehydratase: NBT05_14360; UDP-3-O-[3-hydroxymyristoyl] N-acetylglucosamine deacetylase / 3-hydroxyacyl-[acyl-carrier-protein] dehydratase: NBT05_11080.
Step 20: trans-Dodec-2-enoyl-[acp] => Dodecanoyl-[acyl-carrier protein]. Dodecanoyl-[acyl-carrier protein] + NAD+ <=> trans-Dodec-2-enoyl-[acp] + NADH + H+ (R04724, EC 1.3.1.9). Catalysed by enoyl-[acyl-carrier protein] reductase I: NBT05_10355; enoyl-[acyl-carrier protein] reductase / trans-2-enoyl-CoA reductase (NAD+): NBT05_15545; enoyl-[acyl-carrier protein] reductase II: NBT05_16145. Alternatively: Dodecanoyl-[acyl-carrier protein] + NADP+ <=> trans-Dodec-2-enoyl-[acp] + NADPH + H+ (R04725, EC 1.3.1.10). Catalysed by enoyl-[acyl-carrier protein] reductase I: NBT05_10355.
Step 21: Dodecanoyl-[acyl-carrier protein] + Malonyl-[acyl-carrier protein] => 3-Oxotetradecanoyl-[acp]. Dodecanoyl-[acyl-carrier protein] + Malonyl-[acyl-carrier protein] <=> 3-Oxotetradecanoyl-[acp] + CO2 + Acyl-carrier protein (R04726, EC 2.3.1.179, 2.3.1.41). Catalysed by 3-oxoacyl-[acyl-carrier-protein] synthase I: NBT05_14365; 3-oxoacyl-[acyl-carrier-protein] synthase II: fabF.
Step 22: 3-Oxotetradecanoyl-[acp] => (3R)-3-Hydroxytetradecanoyl-[acyl-carrier protein]. (3R)-3-Hydroxytetradecanoyl-[acyl-carrier protein] + NADP+ <=> 3-Oxotetradecanoyl-[acp] + NADPH + H+ (R04566, EC 1.1.1.100). Catalysed by 3-oxoacyl-[acyl-carrier protein] reductase: fabG.
Step 23: (3R)-3-Hydroxytetradecanoyl-[acyl-carrier protein] => trans-Tetradec-2-enoyl-[acp]. (3R)-3-Hydroxytetradecanoyl-[acyl-carrier protein] <=> trans-Tetradec-2-enoyl-[acp] + H2O (R04568, EC 4.2.1.59). Catalysed by 3-hydroxyacyl-[acyl-carrier-protein] dehydratase: NBT05_14360; UDP-3-O-[3-hydroxymyristoyl] N-acetylglucosamine deacetylase / 3-hydroxyacyl-[acyl-carrier-protein] dehydratase: NBT05_11080.
Step 24: trans-Tetradec-2-enoyl-[acp] => Tetradecanoyl-[acp]. Tetradecanoyl-[acp] + NAD+ <=> trans-Tetradec-2-enoyl-[acp] + NADH + H+ (R04966, EC 1.3.1.9). Catalysed by enoyl-[acyl-carrier protein] reductase I: NBT05_10355; enoyl-[acyl-carrier protein] reductase / trans-2-enoyl-CoA reductase (NAD+): NBT05_15545; enoyl-[acyl-carrier protein] reductase II: NBT05_16145. Alternatively: Tetradecanoyl-[acp] + NADP+ <=> trans-Tetradec-2-enoyl-[acp] + NADPH + H+ (R04967, EC 1.3.1.10). Catalysed by enoyl-[acyl-carrier protein] reductase I: NBT05_10355.
Step 25: Tetradecanoyl-[acp] + Malonyl-[acyl-carrier protein] => 3-Oxohexadecanoyl-[acp]. Tetradecanoyl-[acp] + Malonyl-[acyl-carrier protein] <=> 3-Oxohexadecanoyl-[acp] + CO2 + Acyl-carrier protein (R04968, EC 2.3.1.179, 2.3.1.41). Catalysed by 3-oxoacyl-[acyl-carrier-protein] synthase I: NBT05_14365; 3-oxoacyl-[acyl-carrier-protein] synthase II: fabF.
Step 26: 3-Oxohexadecanoyl-[acp] => (3R)-3-Hydroxypalmitoyl-[acyl-carrier protein]. (3R)-3-Hydroxypalmitoyl-[acyl-carrier protein] + NADP+ <=> 3-Oxohexadecanoyl-[acp] + NADPH + H+ (R04543, EC 1.1.1.100). Catalysed by 3-oxoacyl-[acyl-carrier protein] reductase: fabG.
Step 27: (3R)-3-Hydroxypalmitoyl-[acyl-carrier protein] => trans-Hexadec-2-enoyl-[acp]. (3R)-3-Hydroxypalmitoyl-[acyl-carrier protein] <=> trans-Hexadec-2-enoyl-[acp] + H2O (R04544, EC 4.2.1.59). Catalysed by 3-hydroxyacyl-[acyl-carrier-protein] dehydratase: NBT05_14360; UDP-3-O-[3-hydroxymyristoyl] N-acetylglucosamine deacetylase / 3-hydroxyacyl-[acyl-carrier-protein] dehydratase: NBT05_11080.
Step 28: trans-Hexadec-2-enoyl-[acp] => Hexadecanoyl-[acp]. Hexadecanoyl-[acp] + NAD+ <=> trans-Hexadec-2-enoyl-[acp] + NADH + H+ (R04969, EC 1.3.1.9). Catalysed by enoyl-[acyl-carrier protein] reductase I: NBT05_10355; enoyl-[acyl-carrier protein] reductase / trans-2-enoyl-CoA reductase (NAD+): NBT05_15545; enoyl-[acyl-carrier protein] reductase II: NBT05_16145. Alternatively: Hexadecanoyl-[acp] + NADP+ <=> trans-Hexadec-2-enoyl-[acp] + NADPH + H+ (R04970, EC 1.3.1.10). Catalysed by enoyl-[acyl-carrier protein] reductase I: NBT05_10355.

Fatty acid biosynthesis, initiation (module M00082, complete in this genome)
Step 1: Acetyl-CoA => Malonyl-CoA. ATP + Acetyl-CoA + HCO3- <=> ADP + Orthophosphate + Malonyl-CoA (R00742, EC 6.4.1.2). Catalysed by acetyl-CoA carboxylase, biotin carboxylase subunit: accC (NBT05_04180), accC (NBT05_13330); acetyl-CoA carboxylase carboxyl transferase subunit alpha: NBT05_18300; acetyl-CoA carboxylase carboxyl transferase subunit beta: accD (NBT05_08720); acetyl-CoA carboxylase biotin carboxyl carrier protein: accB (NBT05_04185).
Step 2: Malonyl-CoA => Malonyl-[acyl-carrier protein]. Malonyl-CoA + Acyl-carrier protein <=> CoA + Malonyl-[acyl-carrier protein] (R01626, EC 2.3.1.39). Catalysed by [acyl-carrier-protein] S-malonyltransferase: fabD (NBT05_00870).
Step 3: From the substrate of step 1: Acetyl-CoA => Acetyl-[acyl-carrier protein]. Reaction R01624. No gene is listed for this step.
Step 4: Acetyl-[acyl-carrier protein] + Malonyl-[acyl-carrier protein] => Acetoacetyl-[acp]. Reaction R04355 (NBT05_14365, fabF), as in step 1 of module M00083.
  Alternative to steps 3-4: Acetyl-CoA + Malonyl-[acyl-carrier protein] => Acetoacetyl-[acp]. Acetyl-CoA + Malonyl-[acyl-carrier protein] <=> Acetoacetyl-[acp] + CoA + CO2 (R10707, EC 2.3.1.180). Catalysed by 3-oxoacyl-[acyl-carrier-protein] synthase III: NBT05_04190, NBT05_10650.

beta-Oxidation (module M00087, partly present)
Step 1: Palmitoyl-CoA => trans-Hexadec-2-enoyl-CoA. Reaction R01279. No gene is listed for this step.
Step 2: trans-Hexadec-2-enoyl-CoA <=> (S)-3-Hydroxyhexadecanoyl-CoA. (S)-3-Hydroxyhexadecanoyl-CoA <=> trans-Hexadec-2-enoyl-CoA + H2O (R04738, EC 4.2.1.17). Catalysed by enoyl-CoA hydratase: NBT05_00075.
Step 3: (S)-3-Hydroxyhexadecanoyl-CoA <=> 3-Oxopalmitoyl-CoA. (S)-3-Hydroxyhexadecanoyl-CoA + NAD+ <=> 3-Oxopalmitoyl-CoA + NADH + H+ (R04737, EC 1.1.1.35). Catalysed by 3-hydroxyacyl-CoA dehydrogenase: NBT05_16300.
Step 4: 3-Oxopalmitoyl-CoA <=> Tetradecanoyl-CoA + Acetyl-CoA. Tetradecanoyl-CoA + Acetyl-CoA <=> CoA + 3-Oxopalmitoyl-CoA (R03991, EC 2.3.1.16). Catalysed by acetyl-CoA acyltransferase: NBT05_16310.
Step 5: Tetradecanoyl-CoA => trans-Tetradec-2-enoyl-CoA. Reaction R03990. No gene is listed for this step.
Step 6: trans-Tetradec-2-enoyl-CoA <=> (S)-3-Hydroxytetradecanoyl-CoA. (S)-3-Hydroxytetradecanoyl-CoA <=> trans-Tetradec-2-enoyl-CoA + H2O (R04740, EC 4.2.1.17). Catalysed by enoyl-CoA hydratase: NBT05_00075.
Step 7: (S)-3-Hydroxytetradecanoyl-CoA <=> 3-Oxotetradecanoyl-CoA. (S)-3-Hydroxytetradecanoyl-CoA + NAD+ <=> 3-Oxotetradecanoyl-CoA + NADH (R04739, EC 1.1.1.35). Catalysed by 3-hydroxyacyl-CoA dehydrogenase: NBT05_16300.
Step 8: 3-Oxotetradecanoyl-CoA <=> Lauroyl-CoA + Acetyl-CoA. Lauroyl-CoA + Acetyl-CoA <=> CoA + 3-Oxotetradecanoyl-CoA (R03858, EC 2.3.1.16). Catalysed by acetyl-CoA acyltransferase: NBT05_16310.
Step 9: Lauroyl-CoA => 2-trans-Dodecenoyl-CoA. Reaction R03857. No gene is listed for this step.
Step 10: 2-trans-Dodecenoyl-CoA <=> (S)-3-Hydroxydodecanoyl-CoA. (S)-3-Hydroxydodecanoyl-CoA <=> 2-trans-Dodecenoyl-CoA + H2O (R04170, EC 4.2.1.17). Catalysed by enoyl-CoA hydratase: NBT05_00075.
Step 11: (S)-3-Hydroxydodecanoyl-CoA <=> 3-Oxododecanoyl-CoA. (S)-3-Hydroxydodecanoyl-CoA + NAD+ <=> 3-Oxododecanoyl-CoA + NADH + H+ (R04741, EC 1.1.1.35). Catalysed by 3-hydroxyacyl-CoA dehydrogenase: NBT05_16300.
Step 12: 3-Oxododecanoyl-CoA <=> Decanoyl-CoA + Acetyl-CoA. Decanoyl-CoA + Acetyl-CoA <=> CoA + 3-Oxododecanoyl-CoA (R04742, EC 2.3.1.16). Catalysed by acetyl-CoA acyltransferase: NBT05_16310.
Step 13: Decanoyl-CoA => trans-Dec-2-enoyl-CoA. Reaction R04754. No gene is listed for this step.
Step 14: trans-Dec-2-enoyl-CoA <=> (S)-Hydroxydecanoyl-CoA. (S)-Hydroxydecanoyl-CoA <=> trans-Dec-2-enoyl-CoA + H2O (R04744, EC 4.2.1.17). Catalysed by enoyl-CoA hydratase: NBT05_00075.
Step 15: (S)-Hydroxydecanoyl-CoA <=> 3-Oxodecanoyl-CoA. (S)-Hydroxydecanoyl-CoA + NAD+ <=> 3-Oxodecanoyl-CoA + NADH + H+ (R04743, EC 1.1.1.35). Catalysed by 3-hydroxyacyl-CoA dehydrogenase: NBT05_16300.
Step 16: 3-Oxodecanoyl-CoA <=> Octanoyl-CoA + Acetyl-CoA. Octanoyl-CoA + Acetyl-CoA <=> CoA + 3-Oxodecanoyl-CoA (R03778, EC 2.3.1.16). Catalysed by acetyl-CoA acyltransferase: NBT05_16310.
Step 17: Octanoyl-CoA => trans-Oct-2-enoyl-CoA. Reaction R03777. No gene is listed for this step.
Step 18: trans-Oct-2-enoyl-CoA <=> (S)-3-Hydroxyoctanoyl-CoA. (S)-3-Hydroxyoctanoyl-CoA <=> trans-Oct-2-enoyl-CoA + H2O (R04746, EC 4.2.1.17). Catalysed by enoyl-CoA hydratase: NBT05_00075.
Step 19: (S)-3-Hydroxyoctanoyl-CoA <=> 3-Oxooctanoyl-CoA. (S)-3-Hydroxyoctanoyl-CoA + NAD+ <=> 3-Oxooctanoyl-CoA + NADH + H+ (R04745, EC 1.1.1.35). Catalysed by 3-hydroxyacyl-CoA dehydrogenase: NBT05_16300.
Step 20: 3-Oxooctanoyl-CoA <=> Hexanoyl-CoA + Acetyl-CoA. Hexanoyl-CoA + Acetyl-CoA <=> CoA + 3-Oxooctanoyl-CoA (R04747, EC 2.3.1.16). Catalysed by acetyl-CoA acyltransferase: NBT05_16310.
Step 21: Hexanoyl-CoA => trans-Hex-2-enoyl-CoA. Reaction R04751. No gene is listed for this step.
Step 22: trans-Hex-2-enoyl-CoA <=> (S)-Hydroxyhexanoyl-CoA. (S)-Hydroxyhexanoyl-CoA <=> trans-Hex-2-enoyl-CoA + H2O (R04749, EC 4.2.1.17). Catalysed by enoyl-CoA hydratase: NBT05_00075.
Step 23: (S)-Hydroxyhexanoyl-CoA <=> 3-Oxohexanoyl-CoA. (S)-Hydroxyhexanoyl-CoA + NAD+ <=> 3-Oxohexanoyl-CoA + NADH + H+ (R04748, EC 1.1.1.35). Catalysed by 3-hydroxyacyl-CoA dehydrogenase: NBT05_16300.
Step 24: 3-Oxohexanoyl-CoA <=> Butanoyl-CoA + Acetyl-CoA. Acetyl-CoA + Butanoyl-CoA <=> CoA + 3-Oxohexanoyl-CoA (R01177, EC 2.3.1.16, 2.3.1.9). Catalysed by acetyl-CoA C-acetyltransferase: NBT05_14805; acetyl-CoA acyltransferase: NBT05_16310.
Step 25: Butanoyl-CoA <=> Crotonoyl-CoA. Reaction R01175. No gene is listed for this step.
Step 26: Crotonoyl-CoA <=> (S)-3-Hydroxybutanoyl-CoA. (S)-3-Hydroxybutanoyl-CoA <=> Crotonoyl-CoA + H2O (R03026, EC 4.2.1.17). Catalysed by enoyl-CoA hydratase: NBT05_00075.
Step 27: (S)-3-Hydroxybutanoyl-CoA <=> Acetoacetyl-CoA. (S)-3-Hydroxybutanoyl-CoA + NAD+ <=> Acetoacetyl-CoA + NADH + H+ (R01975, EC 1.1.1.35). Catalysed by 3-hydroxyacyl-CoA dehydrogenase: NBT05_16300.
Step 28: Acetoacetyl-CoA <=> Acetyl-CoA. 2 Acetyl-CoA <=> CoA + Acetoacetyl-CoA (R00238, EC 2.3.1.16, 2.3.1.9). Catalysed by acetyl-CoA C-acetyltransferase: NBT05_14805; acetyl-CoA acyltransferase: NBT05_16310.

Further reactions
  Hexadecanoic acid => Palmitoyl-CoA. ATP + Hexadecanoic acid + CoA <=> AMP + Palmitoyl-CoA + Diphosphate (R01280, EC 6.2.1.3). Catalysed by long-chain-fatty-acid---CoA ligase: NBT05_16290.
  Hexadecanoyl-[acp] => 3-Oxostearoyl-[acp]. Hexadecanoyl-[acp] + Malonyl-[acyl-carrier protein] <=> 3-Oxostearoyl-[acp] + Acyl-carrier protein + CO2 (R07762, EC 2.3.1.179, 2.3.1.41). Catalysed by 3-oxoacyl-[acyl-carrier-protein] synthase I: NBT05_14365; 3-oxoacyl-[acyl-carrier-protein] synthase II: fabF.
  3-Oxostearoyl-[acp] => (3R)-3-Hydroxyoctadecanoyl-[acyl-carrier protein]. 3-Oxostearoyl-[acp] + NADPH + H+ <=> (3R)-3-Hydroxyoctadecanoyl-[acyl-carrier protein] + NADP+ (R07763, EC 1.1.1.100). Catalysed by 3-oxoacyl-[acyl-carrier protein] reductase: fabG.
  (3R)-3-Hydroxyoctadecanoyl-[acyl-carrier protein] => (2E)-Octadecenoyl-[acp]. (3R)-3-Hydroxyoctadecanoyl-[acyl-carrier protein] <=> (2E)-Octadecenoyl-[acp] + H2O (R07764, EC 2.3.1.-, 4.2.1.-). Catalysed by 3-hydroxyacyl-[acyl-carrier-protein] dehydratase: NBT05_14360.
  (2E)-Octadecenoyl-[acp] => Octadecanoyl-[acyl-carrier protein]. (2E)-Octadecenoyl-[acp] + NADH + H+ <=> Octadecanoyl-[acyl-carrier protein] + NAD+ (R07765, EC 1.3.1.9). Catalysed by enoyl-[acyl-carrier protein] reductase I: NBT05_10355; enoyl-[acyl-carrier protein] reductase II: NBT05_16145.
  Links Octadecanoyl-[acyl-carrier protein] and Oleoyl-[acyl-carrier protein]. Octadecanoyl-[acyl-carrier protein] + 2 Reduced ferredoxin + Oxygen + 2 H+ <=> Oleoyl-[acyl-carrier protein] + 2 Oxidized ferredoxin + 2 H2O (R03370, EC 1.14.19.2). Catalysed by acyl-[acyl-carrier protein] desaturase: NBT05_05445.
  Links Stearoyl-CoA and Oleoyl-CoA. Stearoyl-CoA + 2 Ferrocytochrome b5 + Oxygen + 2 H+ <=> Oleoyl-CoA + 2 Ferricytochrome b5 + 2 H2O (R02222, EC 1.14.19.1). Catalysed by stearoyl-CoA desaturase (Delta-9 desaturase): NBT05_14545.

Modules complete in this genome
  beta-Oxidation, acyl-CoA synthesis (M00086)
  Fatty acid biosynthesis, initiation (M00082)
  Fatty acid biosynthesis, elongation (M00083)
